One subsystem of 47715.1833 (emmamglass/ProbioticsAndWomensHealth), a genome-scale metabolic model of Lacticaseibacillus rhamnosus: 8 reactions and 21 genes.
The model file names no subsystems; reactions are grouped by the subsystem or pathway that their identifiers have in BiGG, VMH, KEGG or MetaCyc, so a group may be only a fragment of its pathway.
The model names genes by KEGG entries, such as lro:LOCK900_0969. These are probably homologs, not this organism's own genes.

- 2,3-Di-O-acyl-1-O-(6-O-alpha-D-galactosyl-beta-D-galactosyl)-D- glycerol + H2O <=> MGDG + alpha-D-Galactose in the cytosol. Digalactosyl-diacylglycerol galactohydrolase (EC 3.2.1.22), encoded by lro:LOCK900_0969 or lrc:LOCK908_2141 or lro:LOCK900_2027 or lro:LOCK900_2696.
- Phosphatidylglycerol + Diglucosyl-diacylglycerol <=> Glycerophosphoglycoglycerolipid + 1,2-Diacyl-sn-glycerol in the cytosol. Phosphatidylglycerol:Membrane-Derived-Oligosaccharide-D-Glucose Glycerophosphotransferase (EC 2.7.8.20), encoded by lro:LOCK900_0792 or lro:LOCK900_1048 or pprt:ET464_17875 or orn:DV701_17895.
- ATP + 1,2-Diacyl-sn-glycerol <=> 1,2-diacyl-sn-glycerol 3-phosphate + ADP + H+ in the cytosol. ATP:1,2-diacylglycerol 3-phosphotransferase (EC 2.7.1.107), encoded by jeo:JMA_07860 or vao:FA707_07480 or lrh:LGG_01021 or apr:Apre_0330.
- UDP-glucose + 1,2-Diacyl-sn-glycerol <=> Glcbeta1->3acyl2Gro + UDP in the cytosol. UDPglucose:1,2-diacylglycerol 3-D-glucosyltransferase (EC 2.4.1.157, 2.4.1.336), encoded by stri:C7M71_001420.
- Glyceride + H2O <=> Carboxylic acid + H+ + Glycerol in the cytosol. Monoacylglycerol Acylhydrolase (EC 3.1.1.23, 3.1.1.79), encoded by sdo:SD1155_03255.
- NAD + Glycerol <=> Glycerone + NADH + H+ in the cytosol. Glycerol:Nad+ 2-Oxidoreductase (EC 1.1.1.6), encoded by syp:SYNPCC7002_A0605.
- ATP + Glycerol <=> ADP + H+ + Glycerol-3-phosphate in the cytosol. ATP:glycerol 3-phosphotransferase (EC 2.7.1.30), encoded by lrh:LGG_00644 or lro:LOCK900_2651.
- Glycerol-3-phosphate + H2O => Glycerol + Phosphate in the cytosol. Sn-Glycerol-3-Phosphate Phosphohydrolase (EC 3.1.3.21), encoded by jte:ASJ30_01335 or apak:AP3564_14910 or bya:BANAU_0491 or vpn:A21D_00453.

Subsystem: Glycerolipid metabolism